378_genome (pavan-kumar-s/community_modelling): glucosinolate biosynthesis from tetrahomomethionine
Organism: an organism or community that the file does not name
7 reactions and 4 genes.

1. L-Cysteine hydrogen-sulfide-lyase (deaminating; pyruvate-forming) (rxn00566_c0), EC 4.4.1.13, 4.4.1.6, 4.4.1.8
   H2O + L-Cysteine → Pyruvate + H+ + NH3 + H2S  (cytosol)
   Genes: NODE_1_736699_737850 or NODE_1_2209541_2210692 or NODE_2_184841_186058 or NODE_3_247853_249067

2. L-Cystine L-Cysteine-lyase (deaminating) (rxn01735_c0), EC 4.4.1.13, 4.4.1.6, 4.4.1.8
   H2O + L-Cystine ⇌ Pyruvate + NH3 + Thiocysteine  (cytosol)
   Genes: NODE_1_736699_737850 or NODE_1_2209541_2210692 or NODE_2_184841_186058 or NODE_3_247853_249067

3. Cystathionine L-homocysteine-lyase (deaminating) (rxn00950_c0), EC 4.4.1.13, 4.4.1.6, 4.4.1.8
   H2O + Cystathionine → Pyruvate + NH3 + Homocysteine  (cytosol)
   Genes: NODE_1_736699_737850 or NODE_1_2209541_2210692 or NODE_2_184841_186058 or NODE_3_247853_249067

4. Selenocystathionine L-homocysteine-lyase (deaminating) (rxn03379_c0), EC 4.4.1.13, 4.4.1.6, 4.4.1.8
   H2O + Selenocystathionine → Pyruvate + NH3 + Selenohomocysteine  (cytosol)
   Genes: NODE_1_736699_737850 or NODE_1_2209541_2210692 or NODE_2_184841_186058 or NODE_3_247853_249067

5. S-Alkyl-L-cysteine alkylthiol-lyase (deaminating) (rxn06282_c0), EC 4.4.1.13, 4.4.1.6, 4.4.1.8
   H+ + H2O + S-Alkyl-L-cysteine → Pyruvate + NH3 + Alkyl thiol  (cytosol)
   Genes: NODE_1_736699_737850 or NODE_1_2209541_2210692 or NODE_2_184841_186058 or NODE_3_247853_249067

6. RS-CH2-CH(NH3+)COO- thiol-lyase (deaminating) (rxn06404_c0), EC 4.4.1.13, 4.4.1.6, 4.4.1.8
   H+ + H2O + S-Aryl-L-cysteine → Pyruvate + NH3 + RSH  (cytosol)
   Genes: NODE_1_736699_737850 or NODE_1_2209541_2210692 or NODE_2_184841_186058 or NODE_3_247853_249067

7. L-cystathionine L-homocysteine-lyase (deaminating; pyruvate-forming) (rxn15166_c0), EC 4.4.1.13, 4.4.1.6, 4.4.1.8
   H2O + (2R)-2-azaniumyl-4-{[(2R)-2-azaniumyl-2-carboxylatoethyl]sulfanyl}butanoate → Pyruvate + NH3 + Homocysteine  (cytosol)
   Genes: NODE_1_736699_737850 or NODE_1_2209541_2210692 or NODE_2_184841_186058 or NODE_3_247853_249067

Genes: NODE_1_736699_737850, NODE_1_2209541_2210692, NODE_2_184841_186058, NODE_3_247853_249067